Pathway: Sulfur metabolism - Bacillus amyloliquefaciens LL3
KEGG pathway bql00920
Organism: Bacillus amyloliquefaciens LL3 (Prokaryotes > Bacteria > Bacilli > Bacillus)
The steps and any description are KEGG's general ones. This genome's genes are matched to them by orthology.
Class: Metabolism > Energy metabolism

Sulfur is an essential element for life and the metabolism of organic sulfur compounds plays an important role in the global sulfur cycle. Sulfur occurs in various oxidation states ranging from +6 in sulfate to -2 in sulfide (H2S). Sulfate reduction can occur in both an energy consuming assimilatory pathway and an energy producing dissimilatory pathway. The assimilatory pathway, which is found in a wide range of organisms, produces reduced sulfur compounds for the biosynthesis of S-containing amino acids and does not lead to direct excretion of sulfide. In the dissimilatory pathway, which is restricted to obligatory anaerobic bacterial and archaeal lineages, sulfate (or sulfur) is the terminal electron acceptor of the respiratory chain producing large quantities of inorganic sulfide. Both pathways start from the activation of sulfate by reaction with ATP to form adenylyl sulfate (APS). In the assimilatory pathway APS is converted to 3'-phosphoadenylyl sulfate (PAPS) and then reduced to sulfite, and sulfite is further reduced to sulfide by the assimilatory sulfite reductase. In the dissimilatory pathway APS is directly reduced to sulfite, and sulfite is further reduced to sulfide by the dissimilatory sulfite reductase. The capacity for oxidation of sulfur is quite widespread among bacteria and archaea, comprising phototrophs and chemolithoautotrophs. The SOX (sulfur-oxidation) system is a well-known sulfur oxidation pathway and is found in both photosynthetic and non-photosynthetic sulfur-oxidizing bacteria. Green sulfur bacteria and purple sulfur bacteria carry out anoxygenic photosynthesis with reduced sulfur compounds such as sulfide and elemental sulfur, as well as thiosulfate (in some species with the SOX system), as the electron donor for photoautotrophic growth. In some chemolithoautotrophic sulfur oxidizers (such as Thiobacillus denitrificans), it has been suggested that dissimilatory sulfur reduction enzymes operate in the reverse direction, forming a sulfur oxidation pathway from sulfite to APS and then to sulfate.

## Assimilatory sulfate reduction, sulfate => H2S (module M00176, complete in this genome)
1) Sulfate <=> Adenylyl sulfate. ATP + Sulfate <=> Diphosphate + Adenylyl sulfate (R00529, EC 2.7.7.4). Catalysed by sulfate adenylyltransferase: sat (LL3_01718).
2) Adenylyl sulfate => 3'-Phosphoadenylyl sulfate. ATP + Adenylyl sulfate <=> ADP + 3'-Phosphoadenylyl sulfate (R00509, EC 2.7.1.25). Catalysed by adenylylsulfate kinase: cysC (LL3_01719).
3) 3'-Phosphoadenylyl sulfate => Sulfite. Thioredoxin + 3'-Phosphoadenylyl sulfate <=> Thioredoxin disulfide + Sulfite + Adenosine 3',5'-bisphosphate (R02021, EC 1.8.4.8). Catalysed by phosphoadenosine phosphosulfate reductase: cysH (LL3_01716).
4) Sulfite <=> Hydrogen sulfide. Hydrogen sulfide + 3 NADP+ + 3 H2O <=> Sulfite + 3 NADPH + 3 H+ (R00858, EC 1.8.1.2). Catalysed by sulfite reductase (NADPH) flavoprotein alpha-component: cysJ (LL3_03474); sulfite reductase (NADPH) hemoprotein beta-component: yvgQ (LL3_03473).

## Cysteine biosynthesis, serine => cysteine (module M00021, complete in this genome)
1) L-Serine => O-Acetyl-L-serine. L-Serine + Acetyl-CoA <=> O-Acetyl-L-serine + CoA (R00586, EC 2.3.1.30). Catalysed by serine O-acetyltransferase: cysE (LL3_00096).
2) O-Acetyl-L-serine + Hydrogen sulfide => L-Cysteine. O-Acetyl-L-serine + Hydrogen sulfide <=> L-Cysteine + Acetate (R00897, EC 2.5.1.47). Catalysed by cysteine synthase: cysK (LL3_00075), ytkP (LL3_03087).

## Further reactions
3'-Phosphoadenylyl sulfate => Adenylyl sulfate. 3'-Phosphoadenylyl sulfate + H2O <=> Adenylyl sulfate + Orthophosphate (R00508, EC 3.1.3.7). Catalysed by bifunctional oligoribonuclease and PAP phosphatase NrnA: nrnA (LL3_03016).
O-Succinyl-L-homoserine + Hydrogen sulfide => Succinate + L-Homocysteine. O-Succinyl-L-homoserine + Hydrogen sulfide <=> L-Homocysteine + Succinate (R01288, EC 2.5.1.48). Catalysed by cystathionine gamma-synthase: metI (LL3_01275).
L-Homocysteine => Hydrogen sulfide. L-Homocysteine + H2O <=> Hydrogen sulfide + Ammonia + 2-Oxobutanoate (R01283, EC 4.4.1.2). Catalysed by cystathionine gamma-lyase / homocysteine desulfhydrase: mccB (LL3_02811).
L-Homoserine => O-Succinyl-L-homoserine. Succinyl-CoA + L-Homoserine <=> CoA + O-Succinyl-L-homoserine (R01777, EC 2.3.1.46). Catalysed by homoserine O-succinyltransferase/O-acetyltransferase: metA (LL3_02196).
Alkanesulfonate => Sulfite. Alkanesulfonate + Reduced FMN + Oxygen <=> Aldehyde + FMN + Sulfite + H2O (R07210, EC 1.14.14.5). Catalysed by alkanesulfonate monooxygenase: ssuD (LL3_00965).
Methanesulfonic acid => Sulfite. Methanesulfonic acid + Reduced FMN + Oxygen <=> FMN + Sulfite + H2O + Formaldehyde (R10206, EC 1.14.14.34, 1.14.14.5). Catalysed by alkanesulfonate monooxygenase: ssuD.

## Other genes on the map
ssuA (LL3_00963): aliphatic sulfonate ABC transporter (binding lipoprotein) [K15553]
ssuC (LL3_00964): aliphatic sulfonate ABC transporter (permease) [K15554]
ssuB (LL3_00962): aliphatic sulfonate ABC transporter (ATP-binding protein) [K15555; EC 7.6.2.14]

## Compounds on the reference map, across all species
Acetate; Succinate; 3'-Phosphoadenylyl sulfate; Adenosine 3',5'-bisphosphate; Sulfate; L-Serine; Acetaldehyde; Sulfur; Sulfite; L-Cysteine; L-Homocysteine; Adenylyl sulfate; Taurine; L-Homoserine; Hydrogen sulfide; Thiosulfate; Methanethiol; Dimethyl sulfide; O-Acetyl-L-serine; O-Succinyl-L-homoserine; Trithionate; Tetrathionate; 2-(Methylthio)ethanesulfonate; S,S-Dimethyl-beta-propiothetin; 3-(Methylthio)propanoate; Dimethyl sulfone; Dimethyl sulfoxide; Methanesulfonic acid; Alkanesulfonate; S-Sulfanylglutathione; Polysulfide; 3-(Methylthio)propanoyl-CoA; 3-(Methylthio)acryloyl-CoA; Protein-trisulfide

## Modules complete in this genome
Cysteine biosynthesis, serine => cysteine (M00021)
Assimilatory sulfate reduction, sulfate => H2S (M00176)

## Related pathways
Glycine, serine and threonine metabolism; Cysteine and methionine metabolism; Methane metabolism
